AGORA2 Vibrio parahaemolyticus v110: Ubiquinone and other terpenoid-quinone biosynthesis
Organism: Vibrio parahaemolyticus v110
21 reactions and 16 genes.

- 2-Octaprenyl-3-methyl-6-methoxy-1,4-benzoquinone + NADPH + O2 → H2O + NADP+ + 2-Octaprenyl-3-methyl-5-hydroxy-6-methoxy-1,4-benzoquinone in the cytosol. oxidoreductase (EC 1.14.13.-), encoded by WP_005490463.1 or I605_RS0103790.
- S-Adenosyl-L-methionine + 2-Octaprenyl-3-methyl-5-hydroxy-6-methoxy-1,4-benzoquinone ⇌ S-Adenosyl-L-homocysteine + Ubiquinone-8 in the cytosol. 3-demethylubiquinone-9 3-o-methyltransferase (EC 2.1.1.64), encoded by I605_RS0112785.
- S-Adenosyl-L-homocysteine + H+ + Menaquinone 7 → 2-Demethylmenaquinone 7 + S-Adenosyl-L-methionine in the cytosol. S-adenosylmethione:2-demthylmenaquinone methyltransferase (menaquinone 7), reversed (EC 2.1.1.163), no gene assigned.
- 2-Demethylmenaquinone 7 + CO2 + NADH + Diphosphate → 1,4-Dihydroxy-2-naphthoate + all-trans-Heptaprenyl diphosphate + NAD+ in the cytosol. 1,4-dihydroxy-2-naphthoate polyprenyltransferase (EC 2.5.1.74), no gene assigned.
- 1,4-Dihydroxy-2-naphthoate + H+ + all-trans-Octaprenyl diphosphate → 2-Demethylmenaquinol 8 + CO2 + Diphosphate in the cytosol. 1,4-dihydroxy-2-naphthoate octaprenyltransferase (EC 2.5.1.74), no gene assigned.
- 2-Demethylmenaquinol 8 + S-Adenosyl-L-methionine → S-Adenosyl-L-homocysteine + H+ + Menaquinol 8 in the cytosol. S-adenosylmethione:2-demthylmenaquinole methyltransferase (menaquinone 8) (EC 2.1.1.163), no gene assigned.
- 2-Octaprenyl-3-methyl-5-hydroxy-6-methoxy-1,4-benzoquinol + S-Adenosyl-L-methionine → S-Adenosyl-L-homocysteine + H+ + Ubiquinol-8 in the cytosol. 3-Dimethylubiquinonol 3-methyltransferase (EC 2.1.1.64), no gene assigned.
- 2-Octaprenyl-6-hydroxyphenol + S-Adenosyl-L-methionine → 2-Octaprenyl-6-methoxyphenol + S-Adenosyl-L-homocysteine + H+ in the cytosol. 2-octaprenyl-6-hydroxyphenol methylase (EC 2.1.1.222, 2.1.1.64), encoded by I605_RS0112785.
- 2-Octaprenyl-6-methoxyphenol + O2 → 2-Octaprenyl-6-methoxy-1,4-benzoquinone + H2O in the cytosol. 2-octaprenyl-6-methoxyphenol hydroxylase (EC 1.14.13.-), encoded by I605_RS0105525.
- 2-Octaprenyl-6-methoxyphenol + 2 ATP + 3 H2O + NAD+ → 2-Octaprenyl-6-methoxy-1,4-benzoquinol + 2 ADP + 3 H+ + NADH + 2 phosphate in the cytosol. 2-octaprenyl-6-methoxyphenol hydroxylase (anaerobic) (EC 1.14.13.-), no gene assigned.
- 2-Octaprenyl-6-methoxy-1,4-benzoquinol + S-Adenosyl-L-methionine → 2-Octaprenyl-3-methyl-6-methoxy- 1,4-benzoquinol + S-Adenosyl-L-homocysteine + H+ in the cytosol. 2-Octaprenyl-6-methoxy-benzoquinol methylase (EC 2.1.1.201), no gene assigned.
- 2-Octaprenyl-3-methyl-6-methoxy- 1,4-benzoquinol + 2 ATP + 3 H2O + NAD+ → 2-Octaprenyl-3-methyl-5-hydroxy-6-methoxy-1,4-benzoquinol + 2 ADP + 3 H+ + NADH + 2 phosphate in the cytosol. 2-Octaprenyl-3-methyl-6-methoxy-1,4-benzoquinol hydroxylase (anaerobic) (EC 1.14.13.-), no gene assigned.
- chorismate → 4-hydroxybenzoate + Pyruvate in the cytosol. Chorismate pyruvate lyase (EC 4.1.3.40), encoded by I605_RS0106065 or WP_011106122.1.
- 4-hydroxybenzoate + all-trans-Octaprenyl diphosphate → 3-Octaprenyl-4-hydroxybenzoate + Diphosphate in the cytosol. Hydroxybenzoate octaprenyltransferase (EC 2.5.1.39), no gene assigned.
- 3-Octaprenyl-4-hydroxybenzoate + H+ → 2-Octaprenylphenol + CO2 in the cytosol. Octaprenyl-hydroxybenzoate decarboxylase (EC 4.1.1.-), encoded by I605_RS0124650.
- 2-Octaprenylphenol + 2 ATP + 3 H2O + NAD+ → 2-Octaprenyl-6-hydroxyphenol + 2 ADP + 3 H+ + NADH + 2 phosphate in the cytosol. 2-Octaprenylphenol hydroxylase (anaerobic), no gene assigned.
- H+ + O-Succinylbenzoyl-CoA → 1,4-Dihydroxy-2-naphthoyl-CoA + H2O in the cytosol. 1,4-dihydroxy-2-naphthoyl-CoA synthase, encoded by I605_RS0115730 or (WP_023623654.1 or I605_RS0109505).
- chorismate ⇌ Isochorismate in the cytosol. isochorismate synthase (EC 5.4.99.6), encoded by I605_RS0115745 or (I605_RS0115745 or WP_017448699.1) or (I605_RS0115745 or WP_017448699.1).
- O-Succinylbenzoyl-CoA → CoA + 1,4-Dihydroxy-2-naphthoate in the cytosol. naphthoate synthase (EC 4.1.3.36), encoded by I605_RS0115730 or (WP_023623654.1 or I605_RS0109505).
- 2-Succinyl-5-enolpyruvyl-6-hydroxy-3-cyclohexene-1-carboxylate → 2-Succinyl-6-hydroxy-2,4-cyclohexadiene-1-carboxylate + Pyruvate in the cytosol. 2-succinyl-6-hydroxy-2,4-cyclohexadiene-1-carboxylate synthase (EC 4.2.99.20), encoded by WP_023584971.1 or WP_005495870.1.
- 2-Succinyl-6-hydroxy-2,4-cyclohexadiene-1-carboxylate → H2O + o-Succinylbenzoate in the cytosol. O-succinylbenzoate-CoA synthase (EC 4.2.1.-), encoded by I605_RS0115725 or WP_023624116.1.